LOS core oligosaccharide biosynthesis in Vibrio parahaemolyticus RIMD 2210633
Subsystem of Vibrio parahaemolyticus RIMD 2210633 SEED model (ModelSEED/ProjectNotebooks), a genome-scale metabolic model of Vibrio parahaemolyticus RIMD 2210633. It holds 5 reactions and 5 genes.

1. sedoheptulose 7-phosphate isomerase, EC 5.-.-.-
   Sedoheptulose7-phosphate ⇌ D-Glycero-D-manno-heptose7-phosphate  (cytosol)
   Genes: (peg.2288) or (peg.447)

2. D-glycero-D-manno-heptose 7-phosphate kinase, EC 2.7.-.-
   ATP + D-Glycero-D-manno-heptose7-phosphate ⇌ ADP + D-Glycero-D-manno-heptose1-7-bisphosphate  (cytosol)
   Genes: peg.424

3. D-glycero-D-manno-heptose 1,7-bisphosphate phosphatase, EC 3.1.-.-
   H2O + D-Glycero-D-manno-heptose1-7-bisphosphate → Phosphate + H+ + D-Glycero-D-manno-heptose1-phosphate  (cytosol)
   Genes: peg.708

4. D-glycero-D-manno-hepose 1-phosphate adenyltransferase, EC 2.7.-.-
   ATP + D-Glycero-D-manno-heptose1-phosphate ⇌ PPi + ADP-D-glycero-D-manno-heptose  (cytosol)
   Genes: peg.424

5. ADP-D-glycero-D-manno-heptose 6-epimerase, EC 5.1.3.20
   ADP-D-glycero-D-manno-heptose ⇌ ADP-L-glycero-D-manno-heptose  (cytosol)
   Genes: peg.214